Transport in Desulfolucanica intricata
Subsystem of 1285191.0 (lanl/friendlyNets), a genome-scale metabolic model of Desulfolucanica intricata. It holds 61 reactions and 62 genes.
The model file names no subsystems; reactions are grouped by the subsystem or pathway that their identifiers have in BiGG, VMH, KEGG or MetaCyc, so a group may be only a fragment of its pathway.

- H2O [cytosol] + Ornithine [extracellular space] + ATP [cytosol] → Phosphate [cytosol] + Ornithine [cytosol] + ADP [cytosol] + H+ [cytosol]. ornithine transport via ABC system (EC 3.6.3.21), encoded by WP_066634516.1.
- Pb [cytosol] + H2O [cytosol] + ATP [cytosol] → Pb [extracellular space] + ADP [cytosol] + Phosphate [cytosol] + H+ [cytosol]. Lead (Pb+2) ABC transporter, encoded by WP_082788863.1 or WP_066637402.1 or WP_082788936.1.
- Glycine [extracellular space] + H+ [extracellular space] ⇌ Glycine [cytosol] + H+ [cytosol]. glycine transport in/out via proton symport (EC 2.A.3.1.-), encoded by WP_066633586.1.
- PPi [cytosol] + H+ [cytosol] → PPi [extracellular space] + H+ [extracellular space]. phosphate ABC transporter permease protein, encoded by WP_066638949.1.
- L-Proline [extracellular space] + Na+ [extracellular space] ⇌ L-Proline [cytosol] + Na+ [cytosol]. Na+/Proline-L symporter, encoded by WP_066634093.1.
- Cd2+ [cytosol] + H2O [cytosol] + ATP [cytosol] → Cd2+ [extracellular space] + ADP [cytosol] + Phosphate [cytosol] + H+ [cytosol]. Cadmium-translocating P-type ATPase (EC 3.6.3.3, 3.6.3.46, 3.A.3.-.-), encoded by WP_082788863.1 or WP_066637402.1 or WP_082788936.1.
- H+ [extracellular space] + K+ [extracellular space] + Cd2+ [cytosol] ⇌ H+ [cytosol] + K+ [cytosol] + Cd2+ [extracellular space]. cadminum transport out via antiport, encoded by WP_066633255.1.
- Cbl [extracellular space] + H2O [cytosol] + ATP [cytosol] → Cbl [cytosol] + ADP [cytosol] + Phosphate [cytosol] + H+ [cytosol]. Cob(1)alamin transport via ABC system (periplasm) (EC 3.6.3.33), encoded by WP_066638484.1 or WP_066638511.1 or WP_066638482.1 or WP_066638508.1 or WP_066638486.1.
- L-Leucine [extracellular space] + H2O [cytosol] + ATP [cytosol] → L-Leucine [cytosol] + ADP [cytosol] + Phosphate [cytosol] + H+ [cytosol]. nonpolar-amino-acid-transporting ATPase (EC 3.6.3.22), encoded by WP_066639895.1 or WP_066639896.1 or WP_066639887.1 or WP_082789109.1 or WP_066639893.1.
- Cys-Gly [extracellular space] + H2O [cytosol] + ATP [cytosol] → Cys-Gly [cytosol] + ADP [cytosol] + Phosphate [cytosol] + H+ [cytosol]. oligopeptide-transporting ATPase (EC 3.6.3.23, 3.A.1.5.-), encoded by WP_238455595.1 or WP_066638516.1 or WP_066636140.1 or WP_066634574.1.
- Ni2+ [extracellular space] + H2O [cytosol] + ATP [cytosol] → Ni2+ [cytosol] + ADP [cytosol] + Phosphate [cytosol] + H+ [cytosol]. nickel transport via ABC system (EC 3.6.3.24, 7.2.2.i), encoded by WP_066636141.1.
- K+ [extracellular space] + H+ [extracellular space] ⇌ K+ [cytosol] + H+ [cytosol]. potassium irreversible transport via proton symporter (EC 2.A.37.-.-), encoded by WP_066638164.1 or WP_066634663.1 or WP_066634662.1.
- Phosphate [extracellular space] + H2O [cytosol] + ATP [cytosol] → ADP [cytosol] + 2 Phosphate [cytosol] + H+ [cytosol]. phosphate-transporting ATPase (EC 3.6.3.27, 3.A.1.7.-, 7.3.2.1), encoded by WP_066634849.1 or WP_066634879.1 or WP_066634876.1 or WP_066634612.1.
- D-Serine [extracellular space] + H+ [extracellular space] ⇌ D-Serine [cytosol] + H+ [cytosol]. D-serine transport via proton symport (EC 2.A.3.1.-), encoded by WP_066633586.1.
- L-Serine [extracellular space] + H+ [extracellular space] ⇌ L-Serine [cytosol] + H+ [cytosol]. SERt2 (EC 2.A.42.-.-), encoded by WP_066633586.1.
- Butyro-betaine [extracellular space] + H2O [cytosol] + ATP [cytosol] → Butyro-betaine [cytosol] + ADP [cytosol] + Phosphate [cytosol] + H+ [cytosol]. Butyro-betaine ABC transport, encoded by WP_238455591.1.
- L-Lysine [extracellular space] + H2O [cytosol] + ATP [cytosol] → ADP [cytosol] + Phosphate [cytosol] + L-Lysine [cytosol] + H+ [cytosol]. ATP phosphohydrolase (polar-amino-acid-importing) (EC 3.6.3.21), encoded by WP_066634516.1.
- XAN [extracellular space] + H+ [extracellular space] ⇌ H+ [cytosol] + XAN [cytosol]. Xanthine ion-coupled transport (EC 2.A.40.-.-), encoded by WP_066635025.1.
- Ubiquinone-8 [cytosol] + NADH [cytosol] + 4.5 H+ [cytosol] ⇌ Ubiquinol-8 [cytosol] + NAD [cytosol] + 3.5 H+ [extracellular space]. NADH dehydrogenase (ubiquinone-8 & 3.5 protons) (EC 1.6.5.3), encoded by WP_082789093.1 and WP_066639435.1 and WP_066639413.1 and WP_066639420.1 and WP_066639417.1 and WP_066639415.1 and WP_066639424.1 and WP_066639426.1 and WP_066639437.1 and WP_066639422.1 and WP_066639428.1.
- D-Alanine [extracellular space] + H+ [extracellular space] ⇌ H+ [cytosol] + D-Alanine [cytosol]. D-alanine transport via proton symport (EC 2.A.3.1.-), encoded by WP_066633586.1 or WP_066633586.1.
- Fe2+ [cytosol] ⇌ Fe2+ [extracellular space]. iron (II) transport via diffusion (extracellular to periplasm), encoded by WP_066635115.1 or WP_066636192.1.
- BET [extracellular space] + H2O [cytosol] + ATP [cytosol] → BET [cytosol] + ADP [cytosol] + Phosphate [cytosol] + H+ [cytosol]. Glycine betaine transport via ABC system (EC 3.A.1.12.-), encoded by WP_066638727.1 or WP_207644313.1 or WP_114638052.1 or WP_238455591.1.
- Phosphate [cytosol] + H+ [cytosol] → Phosphate [extracellular space] + H+ [extracellular space]. Inorganic phosphate transporter (EC 2.A.20.-.-), encoded by WP_066638949.1.
- H+ [cytosol] + Na+ [extracellular space] ⇌ H+ [extracellular space] + Na+ [cytosol]. Proton sodium antiport, encoded by WP_066634642.1.
- ARSENOBETAINE [extracellular space] + H2O [cytosol] + ATP [cytosol] → ARSENOBETAINE [cytosol] + ADP [cytosol] + Phosphate [cytosol] + H+ [cytosol]. arsenobetaine transport in via ABC system, encoded by WP_238455591.1.
- Hg2+ [cytosol] + H2O [cytosol] + ATP [cytosol] → Hg2+ [extracellular space] + ADP [cytosol] + Phosphate [cytosol] + H+ [cytosol]. Mercury (Hg+2) ABC transporter (periplasm), encoded by WP_082788863.1 or WP_066637402.1 or WP_082788936.1.
- Phosphate [extracellular space] + 3 Na+ [extracellular space] ⇌ Phosphate [cytosol] + 3 Na+ [cytosol]. phosphate transport in/out via three Na+ symporter (EC 2.A.58.-.-), encoded by WP_066634678.1 or WP_066634695.1.
- crotonobetaine [extracellular space] + H2O [cytosol] + ATP [cytosol] → crotonobetaine [cytosol] + ADP [cytosol] + Phosphate [cytosol] + H+ [cytosol]. Crotono-betaine ABC transport, encoded by WP_238455591.1.
- Sulfate [extracellular space] + H+ [extracellular space] ⇌ Sulfate [cytosol] + H+ [cytosol]. sulfate transport in via proton symport (EC 2.A.53.-.-), encoded by WP_114638021.1.
- L-Isoleucine [extracellular space] + H2O [cytosol] + ATP [cytosol] → ADP [cytosol] + Phosphate [cytosol] + H+ [cytosol] + L-Isoleucine [cytosol]. nonpolar-amino-acid-transporting ATPase (EC 3.6.3.22), encoded by WP_066639896.1 or WP_066639887.1 or WP_082789109.1 or WP_066639893.1 or WP_066639895.1.
- BIOT [extracellular space] + H2O [cytosol] + ATP [cytosol] → ADP [cytosol] + Phosphate [cytosol] + H+ [cytosol] + BIOT [cytosol]. Biotin ABC transporter, encoded by WP_174520449.1 or WP_066634363.1.
- Vitamin B12 [extracellular space] + H2O [cytosol] + ATP [cytosol] → Vitamin B12 [cytosol] + ADP [cytosol] + Phosphate [cytosol] + H+ [cytosol]. Vitamin ABC transport, encoded by WP_066638484.1 or WP_066638511.1 or WP_066638482.1 or WP_066638508.1 or WP_066638486.1.
- Uracil [extracellular space] + H+ [extracellular space] ⇌ H+ [cytosol] + Uracil [cytosol]. Uracil permease (EC 2.A.40.-.-), encoded by WP_066634618.1 or WP_066635025.1 or WP_066634618.1.
- L-Valine [extracellular space] + H2O [cytosol] + ATP [cytosol] → ADP [cytosol] + Phosphate [cytosol] + H+ [cytosol] + L-Valine [cytosol]. nonpolar-amino-acid-transporting ATPase (EC 3.6.3.22), encoded by WP_066639896.1 or WP_066639887.1 or WP_082789109.1 or WP_066639893.1 or WP_066639895.1.
- Calomide [extracellular space] + H2O [cytosol] + ATP [cytosol] → ADP [cytosol] + Phosphate [cytosol] + H+ [cytosol] + Calomide [cytosol]. Adenosylcobalamin transport via ABC system (periplasm) (EC 3.6.3.33), encoded by WP_066638482.1 or WP_066638508.1 or WP_066638486.1 or WP_066638484.1 or WP_066638511.1.
- Ala-Ala [extracellular space] + H2O [cytosol] + ATP [cytosol] → ADP [cytosol] + Phosphate [cytosol] + H+ [cytosol] + Ala-Ala [cytosol]. D-alanyl-D-alanine (DalaDala) transport via ABC system (periplasm) (EC 3.6.3.23), encoded by WP_238455595.1 or WP_066638516.1 or WP_066636140.1 or WP_066634574.1.
- LITHIUM ION [cytosol] + 2 H+ [extracellular space] ⇌ LITHIUM ION [extracellular space] + 2 H+ [cytosol]. Li+:proton antiport, encoded by WP_066634642.1.
- H2O [cytosol] → H2O [extracellular space]. H2Ot5, no gene assigned.
- fe3 [extracellular space] + H2O [cytosol] + ATP [cytosol] → fe3 [cytosol] + ADP [cytosol] + Phosphate [cytosol] + H+ [cytosol]. ATP phosphohydrolase (ferric-ion-transporting) (EC 3.6.3.30, 7.2.2.e), no gene assigned.
- O2 [extracellular space] ⇌ O2 [cytosol]. O2 transport via diffusion, no gene assigned.
- Methanol [extracellular space] ⇌ Methanol [cytosol]. Methanol diffusion, no gene assigned.
- CO2 [extracellular space] ⇌ CO2 [cytosol]. CO2 transporter via diffusion, no gene assigned.
- Ca2+ [extracellular space] + H+ [cytosol] → Ca2+ [cytosol] + H+ [extracellular space]. calcium transport in/out via proton antiporter (EC 2.A.19.-.-), no gene assigned.
- H2O [cytosol] + ATP [cytosol] + Heme [extracellular space] → ADP [cytosol] + Phosphate [cytosol] + Heme [cytosol] + H+ [cytosol]. Heme transport via ABC system, no gene assigned.
- H+ [extracellular space] + Thiamin [extracellular space] → H+ [cytosol] + Thiamin [cytosol]. Thiamine transporter, no gene assigned.
- Mn2+ [extracellular space] + H+ [extracellular space] → Mn2+ [cytosol] + H+ [cytosol]. manganese transport in via proton symport (EC 2.A.55.-.-), no gene assigned.
- 1,2-Diacyl-sn-glycerol dioctadecanoyl [extracellular space] → 1,2-Diacyl-sn-glycerol dioctadecanoyl [cytosol]. 1,2 diacylglycerol transport via flipping (periplasm to cytoplasm, n-C18:0), no gene assigned.
- H2O [cytosol] + ATP [cytosol] + GSH [extracellular space] → ADP [cytosol] + Phosphate [cytosol] + GSH [cytosol] + H+ [cytosol]. Reduced glutathione via ABC system (periplasm) (EC 7.4.2.i), no gene assigned.
- H+ [cytosol] + 2 Cl- [extracellular space] → H+ [extracellular space] + 2 Cl- [cytosol]. Chloride/proton antiport, no gene assigned.
- H+ [cytosol] + fe3 [extracellular space] → H+ [extracellular space] + fe3 [cytosol]. TRANS-RXNBWI-115525, no gene assigned.
- Cu2+ [extracellular space] + H2O [cytosol] + ATP [cytosol] → Cu2+ [cytosol] + ADP [cytosol] + Phosphate [cytosol] + H+ [cytosol]. Copper transport via ABC system, encoded by WP_082788863.1 or WP_066637402.1 or WP_082788936.1.
- H2O [cytosol] + ATP [cytosol] + Cu2+ [cytosol] → ADP [cytosol] + Phosphate [cytosol] + Cu2+ [extracellular space] + H+ [cytosol]. Copper-transporting ATPase (EC 3.6.3.-, 3.6.3.4, 3.A.3.-.-), encoded by WP_082788863.1 or WP_066637402.1 or WP_082788936.1.
- Zn2+ [extracellular space] + H2O [cytosol] + ATP [cytosol] → Zn2+ [cytosol] + ADP [cytosol] + Phosphate [cytosol] + H+ [cytosol]. zinc transport via ABC system (EC 3.A.1.15.-, 7.2.2.s), encoded by WP_066634025.1 or WP_066634027.1.
- Zn2+ [cytosol] + H+ [extracellular space] + K+ [extracellular space] ⇌ Zn2+ [extracellular space] + H+ [cytosol] + K+ [cytosol]. ZN2t4, encoded by WP_066633255.1.
- Co2+ [extracellular space] + H2O [cytosol] + ATP [cytosol] → ADP [cytosol] + Phosphate [cytosol] + H+ [cytosol] + Co2+ [cytosol]. Cobalt-ABC transport, encoded by WP_066638324.1 or WP_066638326.1 or WP_238455590.1 or WP_066638322.1.
- Co2+ [cytosol] ⇌ Co2+ [extracellular space]. cobalt (Co+2) transport via diffusion (extracellular to periplasm), encoded by WP_066639781.1.
- Mg [cytosol] ⇌ Mg [extracellular space]. magnesium transport in/out via permease (no H+) (EC 1.A.35.-.-), encoded by WP_066639781.1.
- H2O [cytosol] + ATP [cytosol] + Mg [extracellular space] → ADP [cytosol] + Phosphate [cytosol] + H+ [cytosol] + Mg [cytosol]. Mg2+-importing ATPase (EC 3.6.3.2, 7.2.2.m), no gene assigned.
- 2 H+ [cytosol] + Mg [extracellular space] → 2 H+ [extracellular space] + Mg [cytosol]. magnesium (Mg+2) transport in/out via proton antiport (periplasm), no gene assigned.
- cytochrome-aa-red [cytosol] + 0.5 O2 [cytosol] + 4 H+ [cytosol] → cytochrome-aa-ox [cytosol] + H2O [cytosol] + 2 H+ [extracellular space]. cytochrome-aa oxidase (2 protons translocated), no gene assigned.
- Menaquinol 8 [cytosol] + cytochrome-aa-ox [cytosol] → 2 H+ [extracellular space] + Menaquinone 8 [cytosol] + cytochrome-aa-red [cytosol]. cytochrome-aa reductase (menaquinol: 2 protons), no gene assigned.